output_orthofinder_from_HS (PaulineGHG/aucomana): siroheme biosynthesis
Organism: an organism or community that the file does not name
4 reactions and 1 gene.

reaction | equation | compartment | EC | gene rule | PMID
UROPORIIIMETHYLTRANSA-RXN: siroheme synthase | S-adenosyl-L-methionine + uroporphyrinogen-III => H+ + S-adenosyl-L-homocysteine + precorrin-1 | cytosol | - | ECIAI1_3507 | -
RXN-8675: siroheme synthase | S-adenosyl-L-methionine + precorrin-1 => S-adenosyl-L-homocysteine + precorrin-2 | cytosol | - | ECIAI1_3507 | -
DIMETHUROPORDEHYDROG-RXN: siroheme synthase | NAD+ + precorrin-2 => 2 H+ + sirohydrochlorin + NADH | cytosol | - | ECIAI1_3507 | -
SIROHEME-FERROCHELAT-RXN: siroheme synthase | sirohydrochlorin + Fe2+ => 2 H+ + siroheme | cytosol | - | ECIAI1_3507 | -